A KEGG organism pathway
Organism: Campylobacter fetus subsp. testudinum 03-427 (Prokaryotes > Bacteria > Campylobacterota > Campylobacter) (part 1 of 2)
Derived from the reference map by orthology, which does not show that the pathway is active here.

Reaction sequence 1:
1. Pyruvate <=> (S)-2-Acetolactate. (S)-2-Acetolactate + CO2 <=> 2 Pyruvate (R00226, EC 2.2.1.6). Catalysed by acetolactate synthase I/II/III large subunit: ilvI (CFT03427_0810); acetolactate synthase I/III small subunit: ilvH (CFT03427_0811).
2. (S)-2-Acetolactate <=> 3-Hydroxy-3-methyl-2-oxobutanoic acid (R05071, EC 1.1.1.86). Catalysed by ketol-acid reductoisomerase: ilvC (CFT03427_1104).
3. 3-Hydroxy-3-methyl-2-oxobutanoic acid <=> (R)-2,3-Dihydroxy-3-methylbutanoate. (R)-2,3-Dihydroxy-3-methylbutanoate + NADP+ <=> 3-Hydroxy-3-methyl-2-oxobutanoic acid + NADPH + H+ (R04440, EC 1.1.1.86). Catalysed by ketol-acid reductoisomerase: ilvC.
  Alternative to steps 2-3: (S)-2-Acetolactate => (R)-2,3-Dihydroxy-3-methylbutanoate. (R)-2,3-Dihydroxy-3-methylbutanoate + NADP+ <=> (S)-2-Acetolactate + NADPH + H+ (R04439, EC 1.1.1.86). Catalysed by ketol-acid reductoisomerase: ilvC.
4. (R)-2,3-Dihydroxy-3-methylbutanoate <=> 3-Methyl-2-oxobutanoic acid. (R)-2,3-Dihydroxy-3-methylbutanoate <=> 3-Methyl-2-oxobutanoic acid + H2O (R04441, EC 4.2.1.9). Catalysed by dihydroxy-acid dehydratase: ilvD (CFT03427_1696).
5. 3-Methyl-2-oxobutanoic acid <=> L-Valine. L-Valine + 2-Oxoglutarate <=> 3-Methyl-2-oxobutanoic acid + L-Glutamate (R01214, EC 2.6.1.42). Catalysed by branched-chain amino acid aminotransferase: ilvE (CFT03427_0310).
6. New starting compound: 2-Oxobutanoate <=> (S)-2-Aceto-2-hydroxybutanoate. Pyruvate + 2-Oxobutanoate <=> (S)-2-Aceto-2-hydroxybutanoate + CO2 (R08648, EC 2.2.1.6). Catalysed by acetolactate synthase I/II/III large subunit: ilvI; acetolactate synthase I/III small subunit: ilvH.
7. (S)-2-Aceto-2-hydroxybutanoate <=> (R)-3-Hydroxy-3-methyl-2-oxopentanoate (R05069, EC 1.1.1.86). Catalysed by ketol-acid reductoisomerase: ilvC.
8. (R)-3-Hydroxy-3-methyl-2-oxopentanoate <=> (R)-2,3-Dihydroxy-3-methylpentanoate. (R)-2,3-Dihydroxy-3-methylpentanoate + NADP+ <=> (R)-3-Hydroxy-3-methyl-2-oxopentanoate + NADPH + H+ (R05068, EC 1.1.1.86). Catalysed by ketol-acid reductoisomerase: ilvC.
9. (R)-2,3-Dihydroxy-3-methylpentanoate <=> (S)-3-Methyl-2-oxopentanoic acid. (R)-2,3-Dihydroxy-3-methylpentanoate <=> (S)-3-Methyl-2-oxopentanoic acid + H2O (R05070, EC 4.2.1.9). Catalysed by dihydroxy-acid dehydratase: ilvD.
10. (S)-3-Methyl-2-oxopentanoic acid <=> L-Isoleucine. L-Isoleucine + 2-Oxoglutarate <=> (S)-3-Methyl-2-oxopentanoic acid + L-Glutamate (R02199, EC 2.6.1.42). Catalysed by branched-chain amino acid aminotransferase: ilvE.

Reaction sequence 2:
1. 5-Phospho-alpha-D-ribose 1-diphosphate <=> 1-(5-Phospho-D-ribosyl)-ATP. 1-(5-Phospho-D-ribosyl)-ATP + Diphosphate <=> ATP + 5-Phospho-alpha-D-ribose 1-diphosphate (R01071, EC 2.4.2.17). Catalysed by ATP phosphoribosyltransferase: hisG (CFT03427_1129).
2. 1-(5-Phospho-D-ribosyl)-ATP <=> Phosphoribosyl-AMP. 1-(5-Phospho-D-ribosyl)-ATP + H2O <=> Phosphoribosyl-AMP + Diphosphate (R04035, EC 3.6.1.31). Catalysed by phosphoribosyl-AMP cyclohydrolase / phosphoribosyl-ATP pyrophosphohydrolase: hisIE (CFT03427_0308).
3. Phosphoribosyl-AMP <=> 5-(5-Phospho-D-ribosylaminoformimino)-1-(5-phosphoribosyl)-imidazole-4-carboxamide. Phosphoribosyl-AMP + H2O <=> 5-(5-Phospho-D-ribosylaminoformimino)-1-(5-phosphoribosyl)-imidazole-4-carboxamide (R04037, EC 3.5.4.19). Catalysed by phosphoribosyl-AMP cyclohydrolase / phosphoribosyl-ATP pyrophosphohydrolase: hisIE.
4. 5-(5-Phospho-D-ribosylaminoformimino)-1-(5-phosphoribosyl)-imidazole-4-carboxamide <=> N-(5'-Phospho-D-1'-ribulosylformimino)-5-amino-1-(5''-phospho-D-ribosyl)-4-imidazolecarboxamide (R04640, EC 5.3.1.16). Catalysed by phosphoribosylformimino-5-aminoimidazole carboxamide ribotide isomerase: hisA (CFT03427_1315).
5. N-(5'-Phospho-D-1'-ribulosylformimino)-5-amino-1-(5''-phospho-D-ribosyl)-4-imidazolecarboxamide <=> D-erythro-1-(Imidazol-4-yl)glycerol 3-phosphate. N-(5'-Phospho-D-1'-ribulosylformimino)-5-amino-1-(5''-phospho-D-ribosyl)-4-imidazolecarboxamide + L-Glutamine <=> D-erythro-1-(Imidazol-4-yl)glycerol 3-phosphate + 1-(5'-Phosphoribosyl)-5-amino-4-imidazolecarboxamide + L-Glutamate (R04558, EC 4.3.2.10). Catalysed by imidazole glycerol-phosphate synthase subunit HisF: hisF (CFT03427_1753); imidazole glycerol-phosphate synthase subunit HisH: hisH (CFT03427_1316).
6. D-erythro-1-(Imidazol-4-yl)glycerol 3-phosphate <=> 3-(Imidazol-4-yl)-2-oxopropyl phosphate. D-erythro-1-(Imidazol-4-yl)glycerol 3-phosphate <=> 3-(Imidazol-4-yl)-2-oxopropyl phosphate + H2O (R03457, EC 4.2.1.19). Catalysed by imidazoleglycerol-phosphate dehydratase: hisB (CFT03427_1167).
7. 3-(Imidazol-4-yl)-2-oxopropyl phosphate <=> L-Histidinol phosphate. L-Histidinol phosphate + 2-Oxoglutarate <=> 3-(Imidazol-4-yl)-2-oxopropyl phosphate + L-Glutamate (R03243, EC 2.6.1.9). Catalysed by histidinol-phosphate aminotransferase: hisC (CFT03427_0275).
8. L-Histidinol phosphate <=> L-Histidinol. L-Histidinol phosphate + H2O <=> L-Histidinol + Orthophosphate (R03013, EC 3.1.3.15). Catalysed by histidinol-phosphatase (PHP family): hisJ (CFT03427_1032).
9. L-Histidinol <=> L-Histidinal. L-Histidinol + NAD+ <=> L-Histidinal + NADH + H+ (R03012, EC 1.1.1.23). Catalysed by histidinol dehydrogenase: hisD (CFT03427_0523).
10. L-Histidinal <=> L-Histidine. L-Histidinal + H2O + NAD+ <=> L-Histidine + NADH + H+ (R01163, EC 1.1.1.23). Catalysed by histidinol dehydrogenase: hisD.

Reaction sequence 3:
1. L-Glutamate <=> L-Glutamyl-tRNA(Glu). tRNA(Glu) + L-Glutamate + ATP <=> L-Glutamyl-tRNA(Glu) + Diphosphate + AMP (R05578, EC 6.1.1.17). Catalysed by glutamyl-tRNA synthetase: gltX2 (CFT03427_1519).
2. L-Glutamyl-tRNA(Glu) <=> (S)-4-Amino-5-oxopentanoate. L-Glutamyl-tRNA(Glu) + NADPH + H+ <=> (S)-4-Amino-5-oxopentanoate + tRNA(Glu) + NADP+ (R04109, EC 1.2.1.70). Catalysed by glutamyl-tRNA reductase: hemA (CFT03427_0679).
3. (S)-4-Amino-5-oxopentanoate <=> 5-Aminolevulinate. 5-Aminolevulinate <=> (S)-4-Amino-5-oxopentanoate (R02272, EC 5.4.3.8). Catalysed by glutamate-1-semialdehyde 2,1-aminomutase: hemL (CFT03427_1154).
4. 5-Aminolevulinate <=> Porphobilinogen. 2 5-Aminolevulinate <=> Porphobilinogen + 2 H2O (R00036, EC 4.2.1.24). Catalysed by porphobilinogen synthase: hemB (CFT03427_1533).
5. Porphobilinogen <=> Hydroxymethylbilane. 4 Porphobilinogen + H2O <=> Hydroxymethylbilane + 4 Ammonia (R00084, EC 2.5.1.61). Catalysed by hydroxymethylbilane synthase: hemC (CFT03427_0682).
6. Hydroxymethylbilane <=> Uroporphyrinogen III. Hydroxymethylbilane <=> Uroporphyrinogen III + H2O (R03165, EC 4.2.1.75). Catalysed by uroporphyrinogen-III synthase: hemD (CFT03427_1239).
7. Uroporphyrinogen III <=> Coproporphyrinogen III. Uroporphyrinogen III <=> Coproporphyrinogen III + 4 CO2 (R03197, EC 4.1.1.37). Catalysed by uroporphyrinogen decarboxylase: hemE (CFT03427_1420).
8. Coproporphyrinogen III <=> Protoporphyrinogen IX. Coproporphyrinogen III + 2 S-Adenosyl-L-methionine <=> Protoporphyrinogen IX + 2 CO2 + 2 L-Methionine + 2 5'-Deoxyadenosine (R06895, EC 1.3.98.3). Catalysed by oxygen-independent coproporphyrinogen III oxidase: hemN2 (CFT03427_1530).
9. Protoporphyrinogen IX => Protoporphyrin. Protoporphyrinogen IX + 3 Acceptor <=> Protoporphyrin + 3 Reduced acceptor (R12605, EC 1.3.99.-). Catalysed by protoporphyrinogen IX oxidase: CFT03427_1660.
10. Protoporphyrin <=> Heme. Protoporphyrin + Fe2+ <=> Heme + 2 H+ (R00310, EC 4.98.1.1). Catalysed by protoporphyrin/coproporphyrin ferrochelatase: hemH (CFT03427_0692).

Reaction sequence 4:
1. Phosphoenolpyruvate + D-Erythrose 4-phosphate <=> 2-Dehydro-3-deoxy-D-arabino-heptonate 7-phosphate. Phosphoenolpyruvate + D-Erythrose 4-phosphate + H2O <=> 2-Dehydro-3-deoxy-D-arabino-heptonate 7-phosphate + Orthophosphate (R01826, EC 2.5.1.54). Catalysed by 3-deoxy-7-phosphoheptulonate synthase: aroG (CFT03427_0636).
2. 2-Dehydro-3-deoxy-D-arabino-heptonate 7-phosphate <=> 3-Dehydroquinate. 2-Dehydro-3-deoxy-D-arabino-heptonate 7-phosphate <=> 3-Dehydroquinate + Orthophosphate (R03083, EC 4.2.3.4). Catalysed by 3-dehydroquinate synthase: aroB (CFT03427_0851).
3. 3-Dehydroquinate <=> 3-Dehydroshikimate. 3-Dehydroquinate <=> 3-Dehydroshikimate + H2O (R03084, EC 4.2.1.10). Catalysed by 3-dehydroquinate dehydratase II: aroD (CFT03427_1465).
4. 3-Dehydroshikimate <=> Shikimate. Shikimate + NADP+ <=> 3-Dehydroshikimate + NADPH + H+ (R02413, EC 1.1.1.25). Catalysed by shikimate dehydrogenase: aroE (CFT03427_1116).
5. Shikimate <=> Shikimate 3-phosphate. ATP + Shikimate <=> ADP + Shikimate 3-phosphate (R02412, EC 2.7.1.71). Catalysed by shikimate kinase: aroK (CFT03427_1305).
6. Shikimate 3-phosphate <=> 5-O-(1-Carboxyvinyl)-3-phosphoshikimate. Phosphoenolpyruvate + Shikimate 3-phosphate <=> Orthophosphate + 5-O-(1-Carboxyvinyl)-3-phosphoshikimate (R03460, EC 2.5.1.19). Catalysed by 3-phosphoshikimate 1-carboxyvinyltransferase: aroA (CFT03427_1229).
7. 5-O-(1-Carboxyvinyl)-3-phosphoshikimate <=> Chorismate. 5-O-(1-Carboxyvinyl)-3-phosphoshikimate <=> Chorismate + Orthophosphate (R01714, EC 4.2.3.5). Catalysed by chorismate synthase: aroC (CFT03427_1685).

Reaction sequence 5:
1. Chorismate <=> Anthranilate. Chorismate + Ammonia <=> Anthranilate + Pyruvate + H2O (R00985, EC 4.1.3.27). Catalysed by anthranilate synthase component I: trpE (CFT03427_0359); anthranilate synthase/phosphoribosyltransferase: trpDG (CFT03427_0360). Alternatively: Chorismate + L-Glutamine <=> Anthranilate + Pyruvate + L-Glutamate (R00986, EC 4.1.3.27). Catalysed by anthranilate synthase component I: trpE; anthranilate synthase/phosphoribosyltransferase: trpDG.
2. Anthranilate <=> N-(5-Phospho-D-ribosyl)anthranilate. N-(5-Phospho-D-ribosyl)anthranilate + Diphosphate <=> Anthranilate + 5-Phospho-alpha-D-ribose 1-diphosphate (R01073, EC 2.4.2.18). Catalysed by anthranilate synthase/phosphoribosyltransferase: trpDG.
3. N-(5-Phospho-D-ribosyl)anthranilate <=> 1-(2-Carboxyphenylamino)-1-deoxy-D-ribulose 5-phosphate (R03509, EC 5.3.1.24). Catalysed by phosphoribosylanthranilate isomerase: trpF (CFT03427_0361).
4. 1-(2-Carboxyphenylamino)-1-deoxy-D-ribulose 5-phosphate <=> Indoleglycerol phosphate. 1-(2-Carboxyphenylamino)-1-deoxy-D-ribulose 5-phosphate <=> Indoleglycerol phosphate + CO2 + H2O (R03508, EC 4.1.1.48). Catalysed by indole-3-glycerol phosphate synthase: trpC (CFT03427_0643).
5. Indoleglycerol phosphate <=> L-Tryptophan. L-Serine + Indoleglycerol phosphate <=> L-Tryptophan + D-Glyceraldehyde 3-phosphate + H2O (R02722, EC 4.2.1.20). Catalysed by tryptophan synthase alpha chain: trpA (CFT03427_0363); tryptophan synthase beta chain: trpB (CFT03427_0362).

Reaction sequence 6:
1. L-Aspartate <=> 4-Phospho-L-aspartate. ATP + L-Aspartate <=> ADP + 4-Phospho-L-aspartate (R00480, EC 2.7.2.4). Catalysed by aspartate kinase: lysC (CFT03427_1093).
2. 4-Phospho-L-aspartate <=> L-Aspartate 4-semialdehyde. L-Aspartate 4-semialdehyde + Orthophosphate + NADP+ <=> 4-Phospho-L-aspartate + NADPH + H+ (R02291, EC 1.2.1.11). Catalysed by aspartate-semialdehyde dehydrogenase: asd (CFT03427_1422).
3. L-Aspartate 4-semialdehyde <=> L-Homoserine. L-Homoserine + NAD+ <=> L-Aspartate 4-semialdehyde + NADH + H+ (R01773, EC 1.1.1.3). Catalysed by homoserine dehydrogenase: hom (CFT03427_0299). Alternatively: L-Homoserine + NADP+ <=> L-Aspartate 4-semialdehyde + NADPH + H+ (R01775, EC 1.1.1.3). Catalysed by homoserine dehydrogenase: hom.
4. L-Homoserine <=> O-Phospho-L-homoserine. ATP + L-Homoserine <=> ADP + O-Phospho-L-homoserine (R01771, EC 2.7.1.39). Catalysed by homoserine kinase: thrB (CFT03427_1456).
5. O-Phospho-L-homoserine <=> L-Threonine. O-Phospho-L-homoserine + H2O <=> L-Threonine + Orthophosphate (R01466, EC 4.2.3.1). Catalysed by threonine synthase: thrC (CFT03427_1061).

Reaction sequence 7:
1. 3-Methyl-2-oxobutanoic acid + Acetyl-CoA <=> alpha-Isopropylmalate. alpha-Isopropylmalate + CoA <=> Acetyl-CoA + 3-Methyl-2-oxobutanoic acid + H2O (R01213, EC 2.3.3.13). Catalysed by 2-isopropylmalate synthase: CFT03427_0681, leuA (CFT03427_1309).
2. alpha-Isopropylmalate <=> (2R,3S)-3-Isopropylmalate. alpha-Isopropylmalate <=> 2-Isopropylmaleate + H2O (R03968, EC 4.2.1.33). Catalysed by 3-isopropylmalate/(R)-2-methylmalate dehydratase large subunit: leuC (CFT03427_0205); 3-isopropylmalate/(R)-2-methylmalate dehydratase small subunit: leuD (CFT03427_1000). Then: (2R,3S)-3-Isopropylmalate <=> 2-Isopropylmaleate + H2O (R04001, EC 4.2.1.33). Catalysed by 3-isopropylmalate/(R)-2-methylmalate dehydratase large subunit: leuC; 3-isopropylmalate/(R)-2-methylmalate dehydratase small subunit: leuD.
3. (2R,3S)-3-Isopropylmalate => 4-Methyl-2-oxopentanoate. (2R,3S)-3-Isopropylmalate + NAD+ <=> (2S)-2-Isopropyl-3-oxosuccinate + NADH + H+ (R04426, EC 1.1.1.85). Catalysed by 3-isopropylmalate dehydrogenase: leuB (CFT03427_0999). Then: 4-Methyl-2-oxopentanoate + CO2 <=> (2S)-2-Isopropyl-3-oxosuccinate (R01652). Non-enzymatic.

Reaction sequence 8:
1. L-Serine <=> O-Acetyl-L-serine. L-Serine + Acetyl-CoA <=> O-Acetyl-L-serine + CoA (R00586, EC 2.3.1.30). Catalysed by serine O-acetyltransferase: cysE (CFT03427_0892).
2. O-Acetyl-L-serine + Hydrogen sulfide <=> L-Cysteine. O-Acetyl-L-serine + Hydrogen sulfide <=> L-Cysteine + Acetate (R00897, EC 2.5.1.47). Catalysed by cysteine synthase: cysK (CFT03427_0914).

Reaction sequence 9 (genes listed for only part of it):
1. GTP <=> 2,5-Diamino-6-(5-phospho-D-ribosylamino)pyrimidin-4(3H)-one. GTP + 4 H2O <=> Formate + 2,5-Diamino-6-(5-phospho-D-ribosylamino)pyrimidin-4(3H)-one + 2 Orthophosphate (R00425, EC 3.5.4.25). Catalysed by GTP cyclohydrolase II: ribA (CFT03427_1534); 3,4-dihydroxy 2-butanone 4-phosphate synthase / GTP cyclohydrolase II: ribAB (CFT03427_0979).
2. 2,5-Diamino-6-(5-phospho-D-ribosylamino)pyrimidin-4(3H)-one <=> 5-Amino-6-(5'-phosphoribosylamino)uracil. 2,5-Diamino-6-(5-phospho-D-ribosylamino)pyrimidin-4(3H)-one + H2O <=> 5-Amino-6-(5'-phosphoribosylamino)uracil + Ammonia (R03459, EC 3.5.4.26). Catalysed by diaminohydroxyphosphoribosylaminopyrimidine deaminase / 5-amino-6-(5-phosphoribosylamino)uracil reductase: ribD (CFT03427_1449).
3. 5-Amino-6-(5'-phosphoribosylamino)uracil <=> 5-Amino-6-(5'-phospho-D-ribitylamino)uracil. 5-Amino-6-(5'-phospho-D-ribitylamino)uracil + NADP+ <=> 5-Amino-6-(5'-phosphoribosylamino)uracil + NADPH + H+ (R03458, EC 1.1.1.193). Catalysed by diaminohydroxyphosphoribosylaminopyrimidine deaminase / 5-amino-6-(5-phosphoribosylamino)uracil reductase: ribD.
4. 5-Amino-6-(5'-phospho-D-ribitylamino)uracil <=> 5-Amino-6-(1-D-ribitylamino)uracil. Reaction R07280. No gene is listed for this step.
5. New starting compound: D-Ribulose 5-phosphate <=> L-3,4-Dihydroxybutan-2-one 4-phosphate. D-Ribulose 5-phosphate <=> L-3,4-Dihydroxybutan-2-one 4-phosphate + Formate (R07281, EC 4.1.99.12). Catalysed by 3,4-dihydroxy 2-butanone 4-phosphate synthase / GTP cyclohydrolase II: ribAB.
6. 5-Amino-6-(1-D-ribitylamino)uracil + L-3,4-Dihydroxybutan-2-one 4-phosphate <=> 6,7-Dimethyl-8-(D-ribityl)lumazine. 5-Amino-6-(1-D-ribitylamino)uracil + L-3,4-Dihydroxybutan-2-one 4-phosphate <=> 6,7-Dimethyl-8-(D-ribityl)lumazine + 2 H2O + Orthophosphate (R04457, EC 2.5.1.78). Catalysed by 6,7-dimethyl-8-ribityllumazine synthase: ribH (CFT03427_1299).
7. 6,7-Dimethyl-8-(D-ribityl)lumazine <=> Riboflavin. 2 6,7-Dimethyl-8-(D-ribityl)lumazine <=> Riboflavin + 5-Amino-6-(1-D-ribitylamino)uracil (R00066, EC 2.5.1.9). Catalysed by riboflavin synthase: ribE (CFT03427_1409).
8. Riboflavin <=> FMN. ATP + Riboflavin <=> ADP + FMN (R00549, EC 2.7.1.26). Catalysed by riboflavin kinase / FMN adenylyltransferase: ribF (CFT03427_1087).
9. FMN <=> FAD. ATP + FMN <=> Diphosphate + FAD (R00161, EC 2.7.7.2). Catalysed by riboflavin kinase / FMN adenylyltransferase: ribF.

Reaction sequence 10 (genes listed for only part of it):
1. D-Glyceraldehyde 3-phosphate + Pyruvate <=> 1-Deoxy-D-xylulose 5-phosphate. Pyruvate + D-Glyceraldehyde 3-phosphate <=> 1-Deoxy-D-xylulose 5-phosphate + CO2 (R05636, EC 2.2.1.7). Catalysed by 1-deoxy-D-xylulose-5-phosphate synthase: dxs (CFT03427_0271).
2. 1-Deoxy-D-xylulose 5-phosphate <=> 2-C-Methyl-D-erythritol 4-phosphate. 2-C-Methyl-D-erythritol 4-phosphate + NADP+ <=> 1-Deoxy-D-xylulose 5-phosphate + NADPH + H+ (R05688, EC 1.1.1.267). Catalysed by 1-deoxy-D-xylulose-5-phosphate reductoisomerase: dxr (CFT03427_0219).
3. 2-C-Methyl-D-erythritol 4-phosphate <=> 4-(Cytidine 5'-diphospho)-2-C-methyl-D-erythritol. 2-C-Methyl-D-erythritol 4-phosphate + CTP <=> 4-(Cytidine 5'-diphospho)-2-C-methyl-D-erythritol + Diphosphate (R05633, EC 2.7.7.60). Catalysed by 2-C-methyl-D-erythritol 4-phosphate cytidylyltransferase / 2-C-methyl-D-erythritol 2,4-cyclodiphosphate synthase: ispDF (CFT03427_0418).
4. 4-(Cytidine 5'-diphospho)-2-C-methyl-D-erythritol <=> 2-Phospho-4-(cytidine 5'-diphospho)-2-C-methyl-D-erythritol. 4-(Cytidine 5'-diphospho)-2-C-methyl-D-erythritol + ATP <=> 2-Phospho-4-(cytidine 5'-diphospho)-2-C-methyl-D-erythritol + ADP (R05634, EC 2.7.1.148). Catalysed by 4-diphosphocytidyl-2-C-methyl-D-erythritol kinase: ispE (CFT03427_0703).
5. 2-Phospho-4-(cytidine 5'-diphospho)-2-C-methyl-D-erythritol <=> 2-C-Methyl-D-erythritol 2,4-cyclodiphosphate. 2-Phospho-4-(cytidine 5'-diphospho)-2-C-methyl-D-erythritol <=> 2-C-Methyl-D-erythritol 2,4-cyclodiphosphate + CMP (R05637, EC 4.6.1.12). Catalysed by 2-C-methyl-D-erythritol 4-phosphate cytidylyltransferase / 2-C-methyl-D-erythritol 2,4-cyclodiphosphate synthase: ispDF.
6. 2-C-Methyl-D-erythritol 2,4-cyclodiphosphate <=> 1-Hydroxy-2-methyl-2-butenyl 4-diphosphate. 2-C-Methyl-D-erythritol 2,4-cyclodiphosphate + 2 Reduced ferredoxin <=> 1-Hydroxy-2-methyl-2-butenyl 4-diphosphate + H2O + 2 Oxidized ferredoxin (R08689, EC 1.17.7.1). Catalysed by (E)-4-hydroxy-3-methylbut-2-enyl-diphosphate synthase: ispG (CFT03427_0973). Alternatively: 1-Hydroxy-2-methyl-2-butenyl 4-diphosphate + H2O + Oxidized flavodoxin <=> 2-C-Methyl-D-erythritol 2,4-cyclodiphosphate + Reduced flavodoxin (R10859, EC 1.17.7.3). Catalysed by (E)-4-hydroxy-3-methylbut-2-enyl-diphosphate synthase: ispG.
7. 1-Hydroxy-2-methyl-2-butenyl 4-diphosphate <=> Isopentenyl diphosphate. 1-Hydroxy-2-methyl-2-butenyl 4-diphosphate + 2 Reduced ferredoxin + 2 H+ <=> Isopentenyl diphosphate + 2 Oxidized ferredoxin + H2O (R05884, EC 1.17.7.4). Catalysed by 4-hydroxy-3-methylbut-2-en-1-yl diphosphate reductase: ispH (CFT03427_1228).
8. Isopentenyl diphosphate <=> Dimethylallyl diphosphate. Reaction R01123. No gene is listed for this step.

Reaction sequence 11 (genes listed for only part of it):
1. L-Aspartate <=> 4-Phospho-L-aspartate. Reaction R00480 (lysC), as in step 1 of reaction sequence 6.
2. 4-Phospho-L-aspartate <=> L-Aspartate 4-semialdehyde. Reaction R02291 (asd), as in step 2 of reaction sequence 6.
3. L-Aspartate 4-semialdehyde <=> (2S,4S)-4-Hydroxy-2,3,4,5-tetrahydrodipicolinate. L-Aspartate 4-semialdehyde + Pyruvate <=> (2S,4S)-4-Hydroxy-2,3,4,5-tetrahydrodipicolinate + H2O (R10147, EC 4.3.3.7). Catalysed by 4-hydroxy-tetrahydrodipicolinate synthase: dapA (CFT03427_0774).
4. (2S,4S)-4-Hydroxy-2,3,4,5-tetrahydrodipicolinate <=> 2,3,4,5-Tetrahydrodipicolinate. 2,3,4,5-Tetrahydrodipicolinate + NAD+ + H2O <=> (2S,4S)-4-Hydroxy-2,3,4,5-tetrahydrodipicolinate + NADH + H+ (R04198, EC 1.17.1.8). Catalysed by 4-hydroxy-tetrahydrodipicolinate reductase: dapB (CFT03427_0304). Alternatively: 2,3,4,5-Tetrahydrodipicolinate + NADP+ + H2O <=> (2S,4S)-4-Hydroxy-2,3,4,5-tetrahydrodipicolinate + NADPH + H+ (R04199, EC 1.17.1.8). Catalysed by 4-hydroxy-tetrahydrodipicolinate reductase: dapB.
5. 2,3,4,5-Tetrahydrodipicolinate <=> LL-2,6-Diaminoheptanedioate. Reaction R07613. No gene is listed for this step.
6. LL-2,6-Diaminoheptanedioate <=> meso-2,6-Diaminoheptanedioate (R02735, EC 5.1.1.7). Catalysed by diaminopimelate epimerase: dapF (CFT03427_1713).
7. meso-2,6-Diaminoheptanedioate <=> L-Lysine. meso-2,6-Diaminoheptanedioate <=> L-Lysine + CO2 (R00451, EC 4.1.1.20). Catalysed by diaminopimelate decarboxylase: lysA (CFT03427_0278).

Reaction sequence 12 (genes listed for only part of it):
1. Ammonia <=> L-Glutamine. ATP + L-Glutamate + Ammonia <=> ADP + Orthophosphate + L-Glutamine (R00253, EC 6.3.1.2). Catalysed by glutamine synthetase: glnA (CFT03427_1033).
2. L-Glutamine <=> Carbamoyl phosphate. 2 ATP + L-Glutamine + HCO3- + H2O <=> 2 ADP + Orthophosphate + L-Glutamate + Carbamoyl phosphate (R00575, EC 6.3.5.5). Catalysed by carbamoyl-phosphate synthase large subunit: carB (CFT03427_0326); carbamoyl-phosphate synthase small subunit: carA (CFT03427_0383).
3. Carbamoyl phosphate <=> L-Citrulline. Carbamoyl phosphate + L-Ornithine <=> Orthophosphate + L-Citrulline (R01398, EC 2.1.3.3). Catalysed by ornithine carbamoyltransferase: argF (CFT03427_1532).
4. L-Citrulline <=> N-(L-Arginino)succinate. ATP + L-Citrulline + L-Aspartate <=> AMP + Diphosphate + N-(L-Arginino)succinate (R01954, EC 6.3.4.5). Catalysed by argininosuccinate synthase: argG (CFT03427_0839).
5. N-(L-Arginino)succinate <=> L-Arginine. N-(L-Arginino)succinate <=> Fumarate + L-Arginine (R01086, EC 4.3.2.1). Catalysed by argininosuccinate lyase: argH (CFT03427_1269).
6. L-Arginine <=> CO2 + Ammonia. Reaction R13308. No gene is listed for this step.

Reaction sequence 13 (genes listed for only part of it):
1. Acetyl-CoA + Oxaloacetate <=> Citrate. Citrate + CoA <=> Acetyl-CoA + H2O + Oxaloacetate (R00351, EC 2.3.3.1). Catalysed by citrate synthase: gltA (CFT03427_0188).
2. Citrate <=> cis-Aconitate. Citrate <=> cis-Aconitate + H2O (R01325, EC 4.2.1.3). Catalysed by aconitate hydratase 2 / 2-methylisocitrate dehydratase: acnB (CFT03427_0977).
3. cis-Aconitate <=> Isocitrate. Isocitrate <=> cis-Aconitate + H2O (R01900, EC 4.2.1.3). Catalysed by aconitate hydratase 2 / 2-methylisocitrate dehydratase: acnB.
4. Isocitrate <=> Glyoxylate. Reaction R00479. No gene is listed for this step.
5. Acetyl-CoA + Glyoxylate => (S)-Malate. Reaction R00472 or R00473 then R10612. No gene is listed for this step.
6. (S)-Malate <=> Oxaloacetate. (S)-Malate + NAD+ <=> Oxaloacetate + NADH + H+ (R00342, EC 1.1.1.37). Catalysed by malate dehydrogenase: mdh (CFT03427_0905).

Reaction sequence 14 (genes listed for only part of it):
1. L-Valine <=> 3-Methyl-2-oxobutanoic acid. Reaction R01214 (ilvE), as in step 5 of reaction sequence 1.
2. 3-Methyl-2-oxobutanoic acid <=> 2-Dehydropantoate. 5,10-Methylenetetrahydrofolate + 3-Methyl-2-oxobutanoic acid + H2O <=> Tetrahydrofolate + 2-Dehydropantoate (R01226, EC 2.1.2.11). Catalysed by 3-methyl-2-oxobutanoate hydroxymethyltransferase: panB (CFT03427_0476).
3. 2-Dehydropantoate <=> (R)-Pantoate. Reaction R02472. No gene is listed for this step.
4. New starting compound: L-Aspartate <=> beta-Alanine. L-Aspartate <=> beta-Alanine + CO2 (R00489, EC 4.1.1.11). Catalysed by aspartate 1-decarboxylase: panD (CFT03427_0065).
5. (R)-Pantoate + beta-Alanine <=> Pantothenate. ATP + (R)-Pantoate + beta-Alanine <=> AMP + Diphosphate + Pantothenate (R02473, EC 6.3.2.1). Catalysed by pantoate--beta-alanine ligase: panC (CFT03427_1333).

Reaction sequence 15:
1. Dimethylallyl diphosphate + Isopentenyl diphosphate <=> Geranyl diphosphate. Dimethylallyl diphosphate + Isopentenyl diphosphate <=> Diphosphate + Geranyl diphosphate (R01658, EC 2.5.1.1). Catalysed by geranylgeranyl diphosphate synthase, type II: ispA (CFT03427_0069).
2. Geranyl diphosphate + Isopentenyl diphosphate <=> trans,trans-Farnesyl diphosphate. Geranyl diphosphate + Isopentenyl diphosphate <=> Diphosphate + trans,trans-Farnesyl diphosphate (R02003, EC 2.5.1.10). Catalysed by geranylgeranyl diphosphate synthase, type II: ispA.
3. trans,trans-Farnesyl diphosphate + Isopentenyl diphosphate <=> Geranylgeranyl diphosphate. trans,trans-Farnesyl diphosphate + Isopentenyl diphosphate <=> Diphosphate + Geranylgeranyl diphosphate (R02061, EC 2.5.1.29). Catalysed by geranylgeranyl diphosphate synthase, type II: ispA.

Further reactions:
  trans-Anhydromevalonate 5-phosphate <=> Isopentenyl phosphate. trans-Anhydromevalonate 5-phosphate <=> Isopentenyl phosphate + CO2 (R12895, EC 4.1.1.126). Catalysed by flavin prenyltransferase: ubiX (CFT03427_1614).
  2-Phosphoglycolate <=> Glycolate. 2-Phosphoglycolate + H2O <=> Glycolate + Orthophosphate (R01334, EC 3.1.3.18). Catalysed by phosphoglycolate phosphatase: CFT03427_0400, CFT03427_0908.
  Glycolate + Oxygen <=> Glyoxylate + Hydrogen peroxide (R00475, EC 1.1.3.15). Catalysed by glycolate dehydrogenase FAD-linked subunit: CFT03427_0684; glycolate dehydrogenase iron-sulfur subunit: glpC (CFT03427_1527).
  Hydrogen peroxide <=> Oxygen. 2 Hydrogen peroxide <=> Oxygen + 2 H2O (R00009, EC 1.11.1.6). Catalysed by catalase: katA (CFT03427_1038), CFT03427_1708.
  Glycine <=> L-Serine. 5,10-Methylenetetrahydrofolate + Glycine + H2O <=> Tetrahydrofolate + L-Serine (R00945, EC 2.1.2.1). Catalysed by glycine hydroxymethyltransferase: glyA (CFT03427_1119).
  Demethylmenaquinol <=> Menaquinol. Demethylmenaquinol + S-Adenosyl-L-methionine <=> Menaquinol + S-Adenosyl-L-homocysteine (R09736, EC 2.1.1.163). Catalysed by demethylmenaquinone methyltransferase / 2-methoxy-6-polyprenyl-1,4-benzoquinol methylase: ubiE (CFT03427_0263).
  4-Hydroxybenzoate + all-trans-Polyprenyl diphosphate <=> 4-Hydroxy-3-polyprenylbenzoate. all-trans-Polyprenyl diphosphate + 4-Hydroxybenzoate <=> 4-Hydroxy-3-polyprenylbenzoate + Diphosphate (R05000, EC 2.5.1.39). Catalysed by 4-hydroxybenzoate polyprenyltransferase: ubiA (CFT03427_0225).
  4-Hydroxy-3-polyprenylbenzoate <=> 2-Polyprenylphenol. 2-Polyprenylphenol + CO2 <=> 4-Hydroxy-3-polyprenylbenzoate (R04985, EC 4.1.1.98). Catalysed by 4-hydroxy-3-polyprenylbenzoate decarboxylase: menA (CFT03427_0594); flavin prenyltransferase: ubiX.
  2-Methoxy-6-all-trans-polyprenyl-1,4-benzoquinol <=> 5-Methoxy-2-methyl-3-(all-trans-polyprenyl)benzene-1,4-diol. S-Adenosyl-L-methionine + 2-Methoxy-6-all-trans-polyprenyl-1,4-benzoquinol <=> S-Adenosyl-L-homocysteine + 5-Methoxy-2-methyl-3-(all-trans-polyprenyl)benzene-1,4-diol (R09737, EC 2.1.1.201). Catalysed by demethylmenaquinone methyltransferase / 2-methoxy-6-polyprenyl-1,4-benzoquinol methylase: ubiE.
  D-Mannose 6-phosphate <=> D-Mannose 1-phosphate (R01818, EC 5.4.2.8). Catalysed by phosphomannomutase / phosphoglucomutase: CFT03427_0108.
  D-Mannose 1-phosphate <=> GDP-mannose. GTP + D-Mannose 1-phosphate <=> Diphosphate + GDP-mannose (R00885, EC 2.7.7.13). Catalysed by mannose-1-phosphate guanylyltransferase: CFT03427_0109.
  Anthraniloyl-CoA <=> 2-Methylquinolin-4-ol. Anthraniloyl-CoA + 2 Malonyl-CoA <=> 2-Methylquinolin-4-ol + 3 CO2 + 3 CoA (R12049, EC 2.3.1.-). Catalysed by acyl carrier protein: acpP1 (CFT03427_1326).
  Indoleglycerol phosphate <=> Indole. Indoleglycerol phosphate <=> Indole + D-Glyceraldehyde 3-phosphate (R02340, EC 4.2.1.20). Catalysed by tryptophan synthase alpha chain: trpA; tryptophan synthase beta chain: trpB.
  L-Methionine <=> S-Adenosyl-L-methionine. Orthophosphate + Diphosphate + S-Adenosyl-L-methionine <=> ATP + L-Methionine + H2O (R00177, EC 2.5.1.6). Catalysed by S-adenosylmethionine synthetase: metK (CFT03427_0711).
  Chorismate <=> Prephenate (R01715, EC 5.4.99.5). Catalysed by chorismate mutase / prephenate dehydratase: pheA (CFT03427_0276).

This pathway is Biosynthesis of secondary metabolites - Campylobacter fetus subsp. testudinum 03-427.
KEGG pathway camp01110
Class: Pathway map
